Diaphorobacter-nitroreducens (paromita98/RECONSTRUCTION-OF-GENOME-SCALE-METABOLIC-MODEL): glucosinolate biosynthesis from tetrahomomethionine
Organism: Diaphorobacter nitroreducens
7 reactions and 5 genes.

1. L-Cysteine hydrogen-sulfide-lyase (deaminating; pyruvate-forming) (rxn00566_c0), EC 4.4.1.1, 4.2.1.15
   H2O + L-Cysteine → H+ + Pyruvate + NH3 + H2S  (cytosol)
   Genes: NZ_CP016278_1_1361493_1362770 or NZ_CP016278_1_3646229_3644937 or NZ_CP016278_1_561856_563037 or NZ_CP016278_1_653924_652644
   KEGG R00782; MetaNetX MNXR96994

2. L-Cystine L-Cysteine-lyase (deaminating) (rxn01735_c0), EC 4.4.1.1, 4.2.1.15
   H2O + L-Cystine ⇌ Pyruvate + NH3 + Thiocysteine  (cytosol)
   Genes: NZ_CP016278_1_1361493_1362770 or NZ_CP016278_1_3646229_3644937 or NZ_CP016278_1_561856_563037 or NZ_CP016278_1_653924_652644
   KEGG R02408; MetaNetX MNXR96943

3. Cystathionine L-homocysteine-lyase (deaminating) (rxn00950_c0), EC 4.4.1.13, 4.4.1.6, 4.4.1.8
   H2O + Cystathionine → Pyruvate + NH3 + Homocysteine  (cytosol)
   Genes: NZ_CP016278_1_1346368_1345160

4. Selenocystathionine L-homocysteine-lyase (deaminating) (rxn03379_c0), EC 4.4.1.13, 4.4.1.6, 4.4.1.8
   H2O + Selenocystathionine → Pyruvate + NH3 + Selenohomocysteine  (cytosol)
   Genes: NZ_CP016278_1_1346368_1345160
   KEGG R04941; MetaNetX MNXR104316

5. S-Alkyl-L-cysteine alkylthiol-lyase (deaminating) (rxn06282_c0), EC 4.4.1.13, 4.4.1.6, 4.4.1.8
   H2O + H+ + S-Alkyl-L-cysteine → Pyruvate + NH3 + Alkyl thiol  (cytosol)
   Genes: NZ_CP016278_1_1346368_1345160
   KEGG R02953; MetaNetX MNXR107849

6. RS-CH2-CH(NH3+)COO- thiol-lyase (deaminating) (rxn06404_c0), EC 4.4.1.13, 4.4.1.6, 4.4.1.8
   H2O + H+ + S-Aryl-L-cysteine → Pyruvate + NH3 + RSH  (cytosol)
   Genes: NZ_CP016278_1_1346368_1345160
   KEGG R03528; MetaNetX MNXR108231

7. L-cystathionine L-homocysteine-lyase (deaminating; pyruvate-forming) (rxn15166_c0), EC 4.4.1.13, 4.4.1.6, 4.4.1.8
   H2O + (2R)-2-azaniumyl-4-{[(2R)-2-azaniumyl-2-carboxylatoethyl]sulfanyl}butanoate → Pyruvate + NH3 + Homocysteine  (cytosol)
   Genes: NZ_CP016278_1_1346368_1345160

Genes: NZ_CP016278_1_1361493_1362770, NZ_CP016278_1_3646229_3644937, NZ_CP016278_1_561856_563037, NZ_CP016278_1_653924_652644, NZ_CP016278_1_1346368_1345160